TCA cycle VI (Helicobacter) in Hyphomicrobium nitrativorans
Subsystem of Hyphomicrobium-nitrativorans (paromita98/RECONSTRUCTION-OF-GENOME-SCALE-METABOLIC-MODEL), a genome-scale metabolic model of Hyphomicrobium nitrativorans. It holds 27 reactions and 4 genes.

1. (S)-Malate:oxygen oxidoreductase, EC 1.1.5.4, 1.1.3.3
   O2 + L-Malate => H2O2 + Oxaloacetate  (cytosol)

2. acetyl-CoA:oxaloacetate C-acetyltransferase (thioester-hydrolysing), EC 2.3.3.3, 2.3.3.16, 2.3.3.1, 4.1.3.7
   H2O + Acetyl-CoA + Oxaloacetate => H+ + CoA + Citrate  (cytosol)

3. citrate hydroxymutase, EC 4.2.1.3, 4.2.1.4
   Citrate <=> Isocitrate  (cytosol)

4. Isocitrate:NADP+ oxidoreductase (decarboxylating), EC 1.1.1.42
   NADP + Isocitrate => CO2 + 2-Oxoglutarate + NADPH  (cytosol)
   Genes: NC_022997_1_2441392_2442591

5. 2-oxoglutarate synthase, EC 1.2.7.3, 1.2.7.9
   CO2 + H+ + Succinyl-CoA + 2 Reducedferredoxin <=> 2-Oxoglutarate + CoA + 2 Oxidizedferredoxin  (cytosol)

6. Isocitrate:NADP+ oxidoreductase (decarboxylating), EC 1.1.1.42
   NADP + Isocitrate <=> H+ + NADPH + Oxalosuccinate  (cytosol)
   Genes: NC_022997_1_2441392_2442591

7. oxalosuccinate carboxy-lyase (2-oxoglutarate-forming), EC 1.1.1.42
   H+ + Oxalosuccinate => CO2 + 2-Oxoglutarate  (cytosol)
   Genes: NC_022997_1_2441392_2442591

8. Isocitrate:NADP+ oxidoreductase, EC 1.1.1.42
   NADP + D-threo-Isocitric acid <=> H+ + NADPH + Oxalosuccinate  (cytosol)
   Genes: NC_022997_1_2441392_2442591

9. Isocitrate:NADP+ oxidoreductase, EC 1.1.1.42
   NADP + D-erythro-Isocitric acid <=> H+ + NADPH + Oxalosuccinate  (cytosol)
   Genes: NC_022997_1_2441392_2442591

10. isocitrate hydro-lyase (cis-aconitate-forming), EC 4.2.1.3, 4.2.1.4
   Isocitrate <=> H2O + cis-Aconitate  (cytosol)

11. citrate hydro-lyase (cis-aconitate-forming), EC 4.2.1.3, 4.2.1.4
   Citrate <=> H2O + cis-Aconitate  (cytosol)

12. isocitrate hydro-lyase (cis-aconitate-forming), EC 4.2.1.3, 4.2.1.4
   D-threo-Isocitric acid <=> H2O + cis-Aconitate  (cytosol)

13. isocitrate hydro-lyase (cis-aconitate-forming), EC 4.2.1.3, 4.2.1.4
   D-erythro-Isocitric acid <=> H2O + cis-Aconitate  (cytosol)

14. citrate hydroxymutase, EC 4.2.1.3, 4.2.1.4
   Citrate <=> D-threo-Isocitric acid  (cytosol)

15. Isocitrate:NADP+ oxidoreductase (decarboxylating), EC 1.1.1.42
   NADP + D-threo-Isocitric acid => CO2 + 2-Oxoglutarate + NADPH  (cytosol)
   Genes: NC_022997_1_2441392_2442591

16. citrate hydroxymutase, EC 4.2.1.3, 4.2.1.4
   Citrate <=> D-erythro-Isocitric acid  (cytosol)

17. Isocitrate:NADP+ oxidoreductase (decarboxylating), EC 1.1.1.42
   NADP + D-erythro-Isocitric acid => CO2 + 2-Oxoglutarate + NADPH  (cytosol)
   Genes: NC_022997_1_2441392_2442591

18. (S)-malate hydro-lyase (fumarate-forming), EC 4.2.1.2
   L-Malate <=> H2O + Fumarate  (cytosol)
   Genes: NC_022997_1_3262316_3260946

19. fumarate reductase, EC 1.3.5.1
   Fumarate + Menaquinol 8 => Succinate + Menaquinone 8  (cytosol)
   Genes: NC_022997_1_384419_382635 or NC_022997_1_496259_496945

20. fumarate reductase complex (i.e. FRD, involved in anaerobic respiration, repressed in aerobic respiration), EC 1.3.5.1
   Succinate + Ubiquinone-8 => Fumarate + Ubiquinol-8  (cytosol)
   Genes: NC_022997_1_384419_382635 or NC_022997_1_496259_496945

21. fumarate reductase, EC 1.3.5.1
   Fumarate + 2-Demethylmenaquinol 8 => Succinate + 2-Demethylmenaquinone 8  (cytosol)
   Genes: NC_022997_1_384419_382635 or NC_022997_1_496259_496945

22. Succinic dehydrogenase, EC 1.3.5.1
   Succinate + Ubiquinone-6 => Fumarate + Ubiquinol-6  (cytosol)
   Genes: NC_022997_1_384419_382635 or NC_022997_1_496259_496945

23. succinate dehydrogenase (menaquinol 7:0 proton), EC 1.3.5.1
   Fumarate [cytosol] + mql7 [extracellular space] <=> Succinate [cytosol] + Menaquinone 7 [extracellular space]
   Genes: NC_022997_1_384419_382635 or NC_022997_1_496259_496945

24. succinate dehydrogenase (methylmenaquinol 7: 0proton), EC 1.3.5.1
   Fumarate [cytosol] + methymenaquinol 7 [extracellular space] => Succinate [cytosol] + methylmenaquinone 7 [extracellular space]
   Genes: NC_022997_1_384419_382635 or NC_022997_1_496259_496945

25. Malate dehydrogenase (menaquinone 8 as acceptor), EC 1.1.5.4, 1.1.3.3
   L-Malate + Menaquinone 8 => Oxaloacetate + Menaquinol 8  (cytosol)

26. FAD-dependent malate dehydrogenase, EC 1.1.5.4, 1.1.3.3
   L-Malate + Ubiquinone-8 => Oxaloacetate + Ubiquinol-8  (cytosol)

27. MDH4, EC 1.1.5.4, 1.1.3.3
   L-Malate + Menaquinone6 => Oxaloacetate + Menaquinol6  (cytosol)